Cobalamin transport and metabolism - Bacillus cereus ATCC 14579
KEGG pathway bce04980
Organism: Bacillus cereus ATCC 14579 (Prokaryotes > Bacteria > Bacilli > Bacillus)
Genes are placed on KEGG's reference pathway by orthology. The organism may not use every step.
Class: Organismal Systems > Digestive system

Interactions and regulation (reference wiring, genes placed by orthology):
BC1479 [MMAB] activates Cob(II)alamin by binding.

Genes:
BC1479: hypothetical Cytosolic Protein [K00798; EC 2.5.1.17]
BC4250: 5-methyltetrahydrofolate--homocysteine methyltransferase [K00548; EC 2.1.1.13]
